# Metabolic pathways - Enterobacter roggenkampii 35734 (part 4 of 7)
KEGG pathway ecls01100
Organism: Enterobacter roggenkampii 35734 (Prokaryotes > Bacteria > Enterobacteria > Enterobacter)
Derived from the reference map by orthology, which does not show that the pathway is active here.
Only part of this genome's gene assignments is listed here.

Pentose phosphate pathway (Pentose phosphate cycle) (module M00004, partly present):
6) D-Ribose 5-phosphate + D-Xylulose 5-phosphate <=> Sedoheptulose 7-phosphate + D-Glyceraldehyde 3-phosphate. Reaction R01641 (LI67_017400), as in step 3 of module M00007.
7) Sedoheptulose 7-phosphate + D-Glyceraldehyde 3-phosphate <=> D-Erythrose 4-phosphate + D-Fructose 6-phosphate. Reaction R08575 (LI67_004330), as in step 2 of module M00007.
8) D-Erythrose 4-phosphate + D-Xylulose 5-phosphate <=> D-Fructose 6-phosphate + D-Glyceraldehyde 3-phosphate. Reaction R01067 (LI67_017400), as in step 1 of module M00007.
9) D-Fructose 6-phosphate <=> alpha-D-Glucose 6-phosphate. Reaction R13199 (pgi), as in step 2 of module M00001.
10) alpha-D-Glucose 6-phosphate <=> beta-D-Glucose 6-phosphate (R02739, EC 5.1.3.15, 5.3.1.9). Catalysed by glucose-6-phosphate 1-epimerase: LI67_009950; glucose-6-phosphate isomerase: pgi.

Methylcitrate cycle (module M00982, partly present):
1) Oxaloacetate + Propanoyl-CoA <=> 2-Methylcitrate. Reaction R00931.
2) 2-Methylcitrate <=> 2-Methyl-trans-aconitate. Reaction R11263.
3) 2-Methyl-trans-aconitate <=> (Z)-But-2-ene-1,2,3-tricarboxylate. Reaction R11264.
4) (Z)-But-2-ene-1,2,3-tricarboxylate <=> (2S,3R)-3-Hydroxybutane-1,2,3-tricarboxylate. (2S,3R)-3-Hydroxybutane-1,2,3-tricarboxylate <=> (Z)-But-2-ene-1,2,3-tricarboxylate + H2O (R04425, EC 4.2.1.99). Catalysed by aconitate hydratase 2 / 2-methylisocitrate dehydratase: LI67_004795, LI67_014050; aconitate hydratase A / 2-methylisocitrate dehydratase: LI67_013390.
5) (2S,3R)-3-Hydroxybutane-1,2,3-tricarboxylate <=> Succinate. (2S,3R)-3-Hydroxybutane-1,2,3-tricarboxylate <=> Pyruvate + Succinate (R00409, EC 4.1.3.30). Catalysed by isocitrate/methylisocitrate lyase: LI67_002110.
6) Succinate <=> Fumarate. Reaction R02164 (sdhA, sdhB, sdhC, sdhD, LI67_003045, LI67_003040, LI67_003035, LI67_003030), as in step 8 of module M00009.
7) Fumarate <=> (S)-Malate. Reaction R01082 (LI67_010455, LI67_010845, LI67_011635, fumC), as in step 9 of module M00009.
8) (S)-Malate <=> Oxaloacetate. Reaction R00342 (LI67_021660), as in step 10 of module M00009. Alternatively: Reaction R00361 (LI67_016375), as in step 10 of module M00009.

Ornithine-ammonia cycle (module M00978, partly present):
1) Ammonia <=> L-Glutamine. ATP + L-Glutamate + Ammonia <=> ADP + Orthophosphate + L-Glutamine (R00253, EC 6.3.1.2). Catalysed by glutamine synthetase: glnA (LI67_024305).
2) L-Glutamine <=> Carbamoyl phosphate. 2 ATP + L-Glutamine + HCO3- + H2O <=> 2 ADP + Orthophosphate + L-Glutamate + Carbamoyl phosphate (R00575, EC 6.3.5.5). Catalysed by carbamoyl-phosphate synthase large subunit: carB (LI67_004415); carbamoyl-phosphate synthase small subunit: LI67_004410.
3) Carbamoyl phosphate <=> L-Citrulline. Reaction R01398 (LI67_003545, LI67_003590), as in step 1 of module M00844.
4) L-Citrulline <=> N-(L-Arginino)succinate. Reaction R01954 (LI67_021335), as in step 2 of module M00844.
5) N-(L-Arginino)succinate <=> L-Arginine. Reaction R01086 (LI67_023715), as in step 3 of module M00844.
6) L-Arginine <=> CO2 + Ammonia. Reaction R13308.

Molybdenum cofactor biosynthesis, GTP => molybdenum cofactor (module M00880, partly present):
1) GTP <=> (8S)-3',8-Cyclo-7,8-dihydroguanosine 5'-triphosphate. GTP + S-Adenosyl-L-methionine + Reduced acceptor <=> (8S)-3',8-Cyclo-7,8-dihydroguanosine 5'-triphosphate + 5'-Deoxyadenosine + L-Methionine + Acceptor (R09394, EC 4.1.99.22). Catalysed by GTP 3',8-cyclase: moaA (LI67_007580).
2) (8S)-3',8-Cyclo-7,8-dihydroguanosine 5'-triphosphate <=> Precursor Z. (8S)-3',8-Cyclo-7,8-dihydroguanosine 5'-triphosphate + H2O <=> Precursor Z + Diphosphate (R11372, EC 4.6.1.17). Catalysed by cyclic pyranopterin monophosphate synthase: moaC (LI67_007590).
3) Precursor Z <=> Molybdopterin. Precursor Z + 2 Thiocarboxy-[sulfur-carrier protein] <=> Molybdopterin + 2 Sulfur-carrier protein (R09395, EC 2.8.1.12). Catalysed by molybdopterin synthase catalytic subunit: moaE (LI67_007600).
4) Molybdopterin <=> Adenylated molybdopterin. ATP + Molybdopterin <=> Diphosphate + Adenylated molybdopterin (R09726, EC 2.7.7.75). Catalysed by molybdopterin adenylyltransferase: mogA (LI67_004335).
5) Adenylated molybdopterin <=> Molybdoenzyme molybdenum cofactor. Reaction R09735.

Lysine degradation, bacteria, L-lysine => succinate (module M00956, partly present):
1) L-Lysine <=> Cadaverine. L-Lysine <=> Cadaverine + CO2 (R00462, EC 4.1.1.18). Catalysed by lysine decarboxylase: LI67_005085.
2) Cadaverine <=> 5-Aminopentanal. Cadaverine + 2-Oxoglutarate <=> 5-Aminopentanal + L-Glutamate (R12214, EC 2.6.1.82). Catalysed by putrescine aminotransferase: LI67_020875.
3) 5-Aminopentanal <=> 5-Aminopentanoate. 5-Aminopentanal + NAD+ + H2O <=> 5-Aminopentanoate + NADH + H+ (R12215, EC 1.2.1.19). Catalysed by aminobutyraldehyde dehydrogenase: LI67_013795.
4) 5-Aminopentanoate <=> 5-Oxopentanoate. Reaction R02274.
5) 5-Oxopentanoate <=> Glutarate. 5-Oxopentanoate + NAD+ + H2O <=> Glutarate + NADH + H+ (R02401, EC 1.2.1.20). Catalysed by succinate-semialdehyde dehydrogenase / glutarate-semialdehyde dehydrogenase: LI67_003895, gabD (LI67_021685).
6) Glutarate + 2-Oxoglutarate <=> (S)-2-Hydroxyglutarate + Succinate. Reaction R12216.
7) (S)-2-Hydroxyglutarate <=> 2-Oxoglutarate. Reaction R12217.

Adenine ribonucleotide degradation, AMP => Urate (module M00958, partly present):
1) AMP <=> IMP. Reaction R00181.
2) IMP <=> Inosine. IMP + H2O <=> Inosine + Orthophosphate (R01126, EC 3.1.3.5, 3.1.3.-). Catalysed by 5'-nucleotidase: LI67_007130; 5'/3'-nucleotidase: surE (LI67_019005); 5'-nucleotidase / UDP-sugar diphosphatase: ushA (LI67_006205); GMP/IMP 5'-nucleotidase: LI67_022525.
3) From the substrate of step 1: AMP <=> Adenosine. AMP + H2O <=> Adenosine + Orthophosphate (R00183, EC 3.1.3.5). Catalysed by 5'-nucleotidase: LI67_007130; 5'/3'-nucleotidase: surE; 5'-nucleotidase / UDP-sugar diphosphatase: ushA.
4) Adenosine <=> Inosine. Adenosine + H2O <=> Inosine + Ammonia (R01560, EC 3.5.4.4). Catalysed by adenosine deaminase: LI67_010740; purine-nucleoside/S-methyl-5'-thioadenosine phosphorylase / adenosine deaminase: LI67_018215.
5) Inosine <=> Hypoxanthine. Inosine + Orthophosphate <=> Hypoxanthine + alpha-D-Ribose 1-phosphate (R01863, EC 2.4.2.1). Catalysed by purine-nucleoside phosphorylase: deoD (LI67_004215); purine-nucleoside/S-methyl-5'-thioadenosine phosphorylase / adenosine deaminase: LI67_018215.
6) Hypoxanthine <=> Xanthine. Reaction R01768 or R01769.
7) Xanthine <=> Urate. Reaction R02103 or R02107.

GABA (gamma-Aminobutyrate) shunt (module M00027, partly present):
1) L-Glutamate <=> 4-Aminobutanoate. Reaction R00261.
2) 4-Aminobutanoate <=> Succinate semialdehyde. 4-Aminobutanoate + 2-Oxoglutarate <=> Succinate semialdehyde + L-Glutamate (R01648, EC 2.6.1.19). Catalysed by 4-aminobutyrate aminotransferase: LI67_002310, LI67_011065.
3) Succinate semialdehyde <=> Succinate. Succinate semialdehyde + NAD+ + H2O <=> Succinate + NADH + H+ (R00713, EC 1.2.1.16, 1.2.1.24). Catalysed by succinate-semialdehyde dehydrogenase / glutarate-semialdehyde dehydrogenase: LI67_003895, gabD; succinate-semialdehyde dehydrogenase: LI67_014710. Alternatively: Succinate semialdehyde + NADP+ + H2O <=> Succinate + NADPH + H+ (R00714, EC 1.2.1.16, 1.2.1.79). Catalysed by succinate-semialdehyde dehydrogenase / glutarate-semialdehyde dehydrogenase: LI67_003895, gabD; succinate-semialdehyde dehydrogenase: LI67_014710.

Methionine degradation (module M00035, partly present):
1) L-Methionine <=> S-Adenosyl-L-methionine. Reaction R00177 (LI67_019720), as in step 1 of module M00034.
2) S-Adenosyl-L-methionine <=> S-Adenosyl-L-homocysteine. S-Adenosyl-L-methionine + DNA cytosine <=> S-Adenosyl-L-homocysteine + 5-Methylcytosine in DNA (R04858, EC 2.1.1.37). Catalysed by DNA (cytosine-5)-methyltransferase 1: LI67_00455, LI67_011690, LI67_019915.
3) S-Adenosyl-L-homocysteine <=> L-Homocysteine. Reaction R00192.
4) L-Serine + L-Homocysteine <=> L-Cystathionine. L-Serine + L-Homocysteine <=> L-Cystathionine + H2O (R01290, EC 4.2.1.22). Catalysed by cystathionine beta-synthase: LI67_010435.

Guanine ribonucleotide biosynthesis, IMP => GDP,GTP (module M00050, partly present):
1) IMP <=> Xanthosine 5'-phosphate. Reaction R01130.
2) Xanthosine 5'-phosphate <=> GMP. ATP + Xanthosine 5'-phosphate + Ammonia <=> AMP + Diphosphate + GMP (R01230, EC 6.3.5.2). Catalysed by GMP synthase (glutamine-hydrolysing): LI67_016135. Alternatively: ATP + Xanthosine 5'-phosphate + L-Glutamine + H2O <=> AMP + Diphosphate + GMP + L-Glutamate (R01231, EC 6.3.5.2). Catalysed by GMP synthase (glutamine-hydrolysing): LI67_016135.
3) GMP <=> GDP. ATP + GMP <=> ADP + GDP (R00332, EC 2.7.4.8). Catalysed by guanylate kinase: gmk (LI67_001395).
4) GDP <=> GTP. Reaction R00330.

GABA biosynthesis, prokaryotes, putrescine => GABA (module M00136, partly present):
1) Putrescine <=> gamma-L-Glutamylputrescine. ATP + L-Glutamate + Putrescine <=> ADP + Orthophosphate + gamma-L-Glutamylputrescine (R07414, EC 6.3.1.11). Catalysed by gamma-glutamylputrescine synthase: LI67_011095, LI67_016160.
2) gamma-L-Glutamylputrescine <=> gamma-Glutamyl-gamma-aminobutyraldehyde. Reaction R07415.
3) gamma-Glutamyl-gamma-aminobutyraldehyde <=> 4-(L-gamma-Glutamylamino)butanoate. gamma-Glutamyl-gamma-aminobutyraldehyde + NAD+ + H2O <=> 4-(L-gamma-Glutamylamino)butanoate + NADH + H+ (R07417, EC 1.2.1.99). Catalysed by 4-(gamma-glutamylamino)butanal dehydrogenase: LI67_011075. Alternatively: gamma-Glutamyl-gamma-aminobutyraldehyde + NADP+ + H2O <=> 4-(L-gamma-Glutamylamino)butanoate + NADPH + H+ (R07418, EC 1.2.1.99). Catalysed by 4-(gamma-glutamylamino)butanal dehydrogenase: LI67_011075.
4) 4-(L-gamma-Glutamylamino)butanoate <=> 4-Aminobutanoate. Reaction R07419.

CMP-KDO biosynthesis, ribulose-5P => CMP-KDO (module M00063, partly present):
1) D-Ribulose 5-phosphate <=> D-Arabinose 5-phosphate. Reaction R01530.
2) D-Arabinose 5-phosphate <=> 3-Deoxy-D-manno-octulosonate 8-phosphate. 3-Deoxy-D-manno-octulosonate 8-phosphate + Orthophosphate <=> Phosphoenolpyruvate + D-Arabinose 5-phosphate + H2O (R03254, EC 2.5.1.55). Catalysed by 2-dehydro-3-deoxyphosphooctonate aldolase (KDO 8-P synthase): LI67_013035.
3) 3-Deoxy-D-manno-octulosonate 8-phosphate <=> 3-Deoxy-D-manno-octulosonate. 3-Deoxy-D-manno-octulosonate 8-phosphate + H2O <=> 3-Deoxy-D-manno-octulosonate + Orthophosphate (R03350, EC 3.1.3.45). Catalysed by 3-deoxy-D-manno-octulosonate 8-phosphate phosphatase (KDO 8-P phosphatase): LI67_021470.
4) 3-Deoxy-D-manno-octulosonate <=> CMP-3-deoxy-D-manno-octulosonate. CTP + 3-Deoxy-D-manno-octulosonate <=> Diphosphate + CMP-3-deoxy-D-manno-octulosonate (R03351, EC 2.7.7.38). Catalysed by 3-deoxy-manno-octulosonate cytidylyltransferase (CMP-KDO synthetase): LI67_008420.

C4-dicarboxylic acid cycle, phosphoenolpyruvate carboxykinase type (module M00170, partly present):
1) Phosphoenolpyruvate <=> Oxaloacetate. Orthophosphate + Oxaloacetate <=> H2O + Phosphoenolpyruvate + CO2 (R00345, EC 4.1.1.31). Catalysed by phosphoenolpyruvate carboxylase: LI67_023735.
2) Oxaloacetate <=> L-Aspartate. L-Aspartate + 2-Oxoglutarate <=> Oxaloacetate + L-Glutamate (R00355, EC 2.6.1.1). Catalysed by aspartate aminotransferase: LI67_008470.
3) L-Aspartate <=> Oxaloacetate. Reaction R00355 (LI67_008470), as in step 2 of module M00170.
4) Oxaloacetate <=> Phosphoenolpyruvate. Reaction R00341 (LI67_022540), as in step 1 of module M00003.

Cysteine biosynthesis, methionine => cysteine (module M00609, partly present):
1) L-Methionine <=> S-Adenosyl-L-methionine. Reaction R00177 (LI67_019720), as in step 1 of module M00034.
2) S-Adenosyl-L-methionine <=> S-Adenosyl-L-homocysteine. Reaction R10404.
3) S-Adenosyl-L-homocysteine <=> S-Ribosyl-L-homocysteine. S-Adenosyl-L-homocysteine + H2O <=> S-Ribosyl-L-homocysteine + Adenine (R00194, EC 3.2.2.9). Catalysed by adenosylhomocysteine nucleosidase: LI67_004960.
4) S-Ribosyl-L-homocysteine <=> L-Homocysteine. S-Ribosyl-L-homocysteine <=> (S)-4,5-Dihydroxypentane-2,3-dione + L-Homocysteine (R01291, EC 4.4.1.21). Catalysed by S-ribosylhomocysteine lyase: LI67_018675.
5) L-Homocysteine <=> L-Cystathionine. Reaction R10305.
6) L-Cystathionine <=> L-Cysteine. Reaction R01001.

Guanine ribonucleotide degradation, GMP => Urate (module M00959, partly present):
1) GMP <=> Guanosine. GMP + H2O <=> Guanosine + Orthophosphate (R01227, EC 3.1.3.5, 3.1.3.-). Catalysed by 5'-nucleotidase: LI67_007130; 5'/3'-nucleotidase: surE; 5'-nucleotidase / UDP-sugar diphosphatase: ushA; GMP/IMP 5'-nucleotidase: LI67_022525.
2) Guanosine <=> Guanine. Guanosine + Orthophosphate <=> Guanine + alpha-D-Ribose 1-phosphate (R02147, EC 2.4.2.1). Catalysed by purine-nucleoside phosphorylase: deoD; purine-nucleoside/S-methyl-5'-thioadenosine phosphorylase / adenosine deaminase: LI67_018215.
3) Guanine <=> Xanthine. Guanine + H2O <=> Xanthine + Ammonia (R01676, EC 3.5.4.3). Catalysed by guanine deaminase: LI67_009065.
4) Xanthine <=> Urate. Reaction R02103 or R02107.

GDP-DDmanHep biosynthesis, sedoheptulose-7P => GDP-DDmanHep (module M01028, partly present):
1) Sedoheptulose 7-phosphate <=> D-glycero-alpha-D-manno-Heptose 7-phosphate (R09769, EC 5.3.1.28). Catalysed by D-sedoheptulose 7-phosphate isomerase: gmhA.
2) D-glycero-alpha-D-manno-Heptose 7-phosphate <=> D-glycero-alpha-D-manno-Heptose 1,7-bisphosphate. Reaction R09770.
3) D-glycero-alpha-D-manno-Heptose 1,7-bisphosphate <=> D-glycero-alpha-D-manno-Heptose 1-phosphate. D-glycero-alpha-D-manno-Heptose 1,7-bisphosphate + H2O <=> D-glycero-alpha-D-manno-Heptose 1-phosphate + Orthophosphate (R09771, EC 3.1.3.83). Catalysed by D-glycero-D-manno-heptose 1,7-bisphosphate phosphatase: LI67_005155.
4) D-glycero-alpha-D-manno-Heptose 1-phosphate <=> GDP-D-glycero-alpha-D-manno-heptose. Reaction R09772.

Further reactions:
* Acetyl-CoA <=> Malonyl-CoA. ATP + Acetyl-CoA + HCO3- <=> ADP + Orthophosphate + Malonyl-CoA (R00742, EC 6.4.1.2). Catalysed by acetyl-CoA carboxylase, biotin carboxylase subunit: LI67_021780; acetyl-CoA carboxylase carboxyl transferase subunit alpha: LI67_005080; acetyl-CoA carboxylase carboxyl transferase subunit beta: LI67_016765; acetyl-CoA carboxylase biotin carboxyl carrier protein: LI67_021775.
* 3-Oxopropanoate <=> 3-Hydroxypropanoate. 3-Hydroxypropanoate + NADP+ <=> 3-Oxopropanoate + NADPH + H+ (R09289, EC 1.1.1.-). Catalysed by 3-hydroxy acid dehydrogenase / malonic semialdehyde reductase: LI67_015590.
* 3-Hydroxypropionyl-CoA <=> Propenoyl-CoA. 3-Hydroxypropionyl-CoA <=> Propenoyl-CoA + H2O (R03045, EC 4.2.1.17). Catalysed by enoyl-CoA hydratase: LI67_015465; 3-hydroxyacyl-CoA dehydrogenase / enoyl-CoA hydratase / 3-hydroxybutyryl-CoA epimerase: fadJ; 3-hydroxyacyl-CoA dehydrogenase / enoyl-CoA hydratase / 3-hydroxybutyryl-CoA epimerase / enoyl-CoA isomerase: fadB.
* Acetaldehyde <=> Acetyl-CoA. Acetaldehyde + CoA + NAD+ <=> Acetyl-CoA + NADH + H+ (R00228, EC 1.2.1.10). Catalysed by acetaldehyde dehydrogenase / alcohol dehydrogenase: LI67_013195.
* 3-Oxo-OPC8-CoA <=> OPC6-CoA. OPC6-CoA + Acetyl-CoA <=> CoA + 3-Oxo-OPC8-CoA (R07891, EC 2.3.1.16). Catalysed by acetyl-CoA acyltransferase: fadI, fadA.
* 3-Oxo-OPC6-CoA <=> OPC4-CoA. OPC4-CoA + Acetyl-CoA <=> CoA + 3-Oxo-OPC6-CoA (R07895, EC 2.3.1.16). Catalysed by acetyl-CoA acyltransferase: fadI, fadA.
* 3-Oxo-OPC4-CoA <=> (+)-7-Isojasmonic acid CoA. (+)-7-Isojasmonic acid CoA + Acetyl-CoA <=> CoA + 3-Oxo-OPC4-CoA (R07899, EC 2.3.1.16). Catalysed by acetyl-CoA acyltransferase: fadI, fadA.
* 2-Oxoglutarate <=> L-Glutamate. L-Glutamate + NADP+ + H2O <=> 2-Oxoglutarate + Ammonia + NADPH + H+ (R00248, EC 1.4.1.13, 1.4.1.4). Catalysed by glutamate dehydrogenase (NADP+): LI67_010005; glutamate synthase (NADPH) large chain: gltB (LI67_021580); glutamate synthase (NADPH) small chain: LI67_021585.
* D-Erythrose 4-phosphate + Glycerone phosphate <=> Sedoheptulose 1,7-bisphosphate. Sedoheptulose 1,7-bisphosphate <=> Glycerone phosphate + D-Erythrose 4-phosphate (R01829, EC 4.1.2.13). Catalysed by fructose-bisphosphate aldolase, class II: LI67_002635, LI67_019645; fructose-bisphosphate aldolase, class I: LI67_015915.
* Uroporphyrinogen III <=> Precorrin 2. 2 S-Adenosyl-L-methionine + Uroporphyrinogen III <=> 2 S-Adenosyl-L-homocysteine + Precorrin 2 (R03194, EC 2.1.1.107). Catalysed by uroporphyrin-III C-methyltransferase: LI67_023475.
* trans-Anhydromevalonate 5-phosphate <=> Isopentenyl phosphate. trans-Anhydromevalonate 5-phosphate <=> Isopentenyl phosphate + CO2 (R12895, EC 4.1.1.126). Catalysed by flavin prenyltransferase: LI67_016740, LI67_018965.
* Isochorismate <=> 2-Succinyl-5-enolpyruvyl-6-hydroxy-3-cyclohexene-1-carboxylate. Isochorismate + 2-Oxoglutarate <=> 2-Succinyl-5-enolpyruvyl-6-hydroxy-3-cyclohexene-1-carboxylate + CO2 (R08165, EC 2.2.1.9). Catalysed by 2-succinyl-5-enolpyruvyl-6-hydroxy-3-cyclohexene-1-carboxylate synthase: LI67_016510.
* 2-Succinylbenzoate <=> 2-Succinylbenzoyl-CoA. ATP + 2-Succinylbenzoate + CoA <=> AMP + Diphosphate + 2-Succinylbenzoyl-CoA (R04030, EC 6.2.1.26). Catalysed by o-succinylbenzoate---CoA ligase: LI67_016490.
* 1,4-Dihydroxy-2-naphthoyl-CoA <=> 1,4-Dihydroxy-2-naphthoate. 1,4-Dihydroxy-2-naphthoyl-CoA + H2O <=> 1,4-Dihydroxy-2-naphthoate + CoA (R07262, EC 3.1.2.28). Catalysed by 1,4-dihydroxy-2-naphthoyl-CoA hydrolase: LI67_010335.
* L-Lysine <=> D-Lysine (R00460, EC 5.1.1.10). Catalysed by amino-acid racemase: LI67_019375.
* L-2-Aminoadipate <=> 2-Oxoadipate. L-2-Aminoadipate + 2-Oxoglutarate <=> 2-Oxoadipate + L-Glutamate (R01939, EC 2.6.1.39). Catalysed by 2-aminoadipate transaminase: LI67_018505.
* 2-Oxoadipate <=> (R)-2-Hydroxyglutarate. 2-Oxoadipate + Oxygen <=> (R)-2-Hydroxyglutarate + CO2 (R13011, EC 1.13.11.93). Catalysed by 2-oxoadipate dioxygenase/decarboxylase: LI67_014915.
* (R)-2-Hydroxyglutarate <=> 2-Oxoglutarate (R13036, EC 1.1.-.-). Catalysed by (R)-2-hydroxyglutarate dehydrogenase: LI67_010330.
* 5-Phospho-alpha-D-ribose 1-diphosphate <=> 1-(5-Phospho-D-ribosyl)-ATP. 1-(5-Phospho-D-ribosyl)-ATP + Diphosphate <=> ATP + 5-Phospho-alpha-D-ribose 1-diphosphate (R01071, EC 2.4.2.17). Catalysed by ATP phosphoribosyltransferase: hisG (LI67_011445), hisG (LI67_015715).
* N-(5'-Phospho-D-1'-ribulosylformimino)-5-amino-1-(5''-phospho-D-ribosyl)-4-imidazolecarboxamide <=> D-erythro-1-(Imidazol-4-yl)glycerol 3-phosphate. N-(5'-Phospho-D-1'-ribulosylformimino)-5-amino-1-(5''-phospho-D-ribosyl)-4-imidazolecarboxamide + L-Glutamine <=> D-erythro-1-(Imidazol-4-yl)glycerol 3-phosphate + 1-(5'-Phosphoribosyl)-5-amino-4-imidazolecarboxamide + L-Glutamate (R04558, EC 4.3.2.10). Catalysed by imidazole glycerol-phosphate synthase subunit HisF: LI67_011415, LI67_015745; imidazole glycerol-phosphate synthase subunit HisH: hisH (LI67_011425), hisH (LI67_015735).
* L-Histidinol <=> L-Histidinal. L-Histidinol + NAD+ <=> L-Histidinal + NADH + H+ (R03012, EC 1.1.1.23). Catalysed by histidinol dehydrogenase: hisD (LI67_015720).
* L-Histidinal <=> L-Histidine. L-Histidinal + H2O + NAD+ <=> L-Histidine + NADH + H+ (R01163, EC 1.1.1.23). Catalysed by histidinol dehydrogenase: hisD.
* Glycine <=> L-Serine. 5,10-Methylenetetrahydrofolate + Glycine + H2O <=> Tetrahydrofolate + L-Serine (R00945, EC 2.1.2.1). Catalysed by glycine hydroxymethyltransferase: LI67_018005.
* Hydroxypyruvate <=> D-Glycerate. D-Glycerate + NAD+ <=> Hydroxypyruvate + NADH + H+ (R01388, EC 1.1.1.81). Catalysed by glyoxylate/hydroxypyruvate/2-ketogluconate reductase: LI67_001830; glyoxylate/hydroxypyruvate reductase: ghrA (LI67_009340).
* D-Glycerate <=> 2-Phospho-D-glycerate. D-Glycerate + ATP <=> 2-Phospho-D-glycerate + ADP (R08572, EC 2.7.1.165). Catalysed by glycerate 2-kinase: LI67_019135.
* 2-Phosphoglycolate <=> Glycolate. 2-Phosphoglycolate + H2O <=> Glycolate + Orthophosphate (R01334, EC 3.1.3.18). Catalysed by phosphoglycolate phosphatase: LI67_022450.
* Glyoxylate + L-Glutamate <=> 2-Oxoglutarate + Glycine. Glycine + 2-Oxoglutarate <=> Glyoxylate + L-Glutamate (R00372, EC 2.6.1.-). Catalysed by 2-aminoadipate transaminase: LI67_018505.
* Glyoxylate <=> Glycine. L-Alanine + Glyoxylate <=> Pyruvate + Glycine (R00369, EC 2.6.1.-). Catalysed by 2-aminoadipate transaminase: LI67_018505.
* Hydroxypyruvate <=> D-Glycerate. D-Glycerate + NADP+ <=> Hydroxypyruvate + NADPH + H+ (R01392, EC 1.1.1.79, 1.1.1.81). Catalysed by glyoxylate/hydroxypyruvate/2-ketogluconate reductase: LI67_001830; glyoxylate/hydroxypyruvate reductase: ghrA.
* Uridine <=> alpha-D-Ribose 1-phosphate. Uridine + Orthophosphate <=> Uracil + alpha-D-Ribose 1-phosphate (R01876, EC 2.4.2.3). Catalysed by uridine phosphorylase: LI67_023355.
* Adenylyl-[sulfur-carrier protein] <=> Thiocarboxy-[sulfur-carrier protein]. [Enzyme]-S-sulfanylcysteine + Adenylyl-[sulfur-carrier protein] + Reduced acceptor <=> AMP + Thiocarboxy-[sulfur-carrier protein] + [Enzyme]-cysteine + Acceptor (R07461, EC 2.8.1.4). Catalysed by tRNA uracil 4-sulfurtransferase: LI67_005870.
* L-Tyrosine <=> Iminoglycine. L-Tyrosine + S-Adenosyl-L-methionine + Reduced acceptor <=> Iminoglycine + 4-Cresol + 5'-Deoxyadenosine + L-Methionine + Acceptor (R10246, EC 4.1.99.19). Catalysed by 2-iminoacetate synthase: thiH (LI67_002010).
* 1-Deoxy-D-xylulose 5-phosphate + Iminoglycine + Thiocarboxy-[sulfur-carrier protein] <=> 2-[(2R,5Z)-2-Carboxy-4-methylthiazol-5(2H)-ylidene]ethyl phosphate. 1-Deoxy-D-xylulose 5-phosphate + Iminoglycine + Thiocarboxy-[sulfur-carrier protein] <=> 2-[(2R,5Z)-2-Carboxy-4-methylthiazol-5(2H)-ylidene]ethyl phosphate + Sulfur-carrier protein + 2 H2O (R10247, EC 2.8.1.10). Catalysed by thiazole synthase: LI67_002015.
* Demethylmenaquinol <=> Menaquinol. Demethylmenaquinol + S-Adenosyl-L-methionine <=> Menaquinol + S-Adenosyl-L-homocysteine (R09736, EC 2.1.1.163). Catalysed by demethylmenaquinone methyltransferase / 2-methoxy-6-polyprenyl-1,4-benzoquinol methylase: ubiE.
* Phenylacetyl-CoA <=> 2-(1,2-Epoxy-1,2-dihydrophenyl)acetyl-CoA. Phenylacetyl-CoA + Oxygen + NADPH + H+ <=> 2-(1,2-Epoxy-1,2-dihydrophenyl)acetyl-CoA + H2O + NADP+ (R09838, EC 1.14.13.149). Catalysed by ring-1,2-phenylacetyl-CoA epoxidase subunit PaaA: paaA (LI67_015490); ring-1,2-phenylacetyl-CoA epoxidase subunit PaaB: paaB (LI67_015485).
* 2-(1,2-Epoxy-1,2-dihydrophenyl)acetyl-CoA <=> 2-Oxepin-2(3H)-ylideneacetyl-CoA (R09837, EC 5.3.3.18). Catalysed by 2-(1,2-epoxy-1,2-dihydrophenyl)acetyl-CoA isomerase: LI67_015460.
* 2-Oxepin-2(3H)-ylideneacetyl-CoA <=> 3-Oxo-5,6-dehydrosuberyl-CoA semialdehyde. 2-Oxepin-2(3H)-ylideneacetyl-CoA + H2O <=> 3-Oxo-5,6-dehydrosuberyl-CoA semialdehyde (R09836, EC 3.3.2.12). Catalysed by oxepin-CoA hydrolase / 3-oxo-5,6-dehydrosuberyl-CoA semialdehyde dehydrogenase: LI67_015495.
* 3-Oxo-5,6-dehydrosuberyl-CoA semialdehyde <=> 3-Oxo-5,6-dehydrosuberyl-CoA. 3-Oxo-5,6-dehydrosuberyl-CoA semialdehyde + NADP+ + H2O <=> 3-Oxo-5,6-dehydrosuberyl-CoA + NADPH + H+ (R09820, EC 1.2.1.91). Catalysed by oxepin-CoA hydrolase / 3-oxo-5,6-dehydrosuberyl-CoA semialdehyde dehydrogenase: LI67_015495.
* 3-Oxo-5,6-dehydrosuberyl-CoA <=> 5-Carboxy-2-pentenoyl-CoA. 3-Oxo-5,6-dehydrosuberyl-CoA + CoA <=> 5-Carboxy-2-pentenoyl-CoA + Acetyl-CoA (R09839, EC 2.3.1.223). Catalysed by 2-(1,2-epoxy-1,2-dihydrophenyl)acetyl-CoA isomerase: LI67_015460.
* 5-Carboxy-2-pentenoyl-CoA <=> (3S)-3-Hydroxyadipyl-CoA. 5-Carboxy-2-pentenoyl-CoA + H2O <=> (3S)-3-Hydroxyadipyl-CoA (R06942, EC 4.2.1.17). Catalysed by enoyl-CoA hydratase: LI67_015465; 3-hydroxyacyl-CoA dehydrogenase / enoyl-CoA hydratase / 3-hydroxybutyryl-CoA epimerase: fadJ; 3-hydroxyacyl-CoA dehydrogenase / enoyl-CoA hydratase / 3-hydroxybutyryl-CoA epimerase / enoyl-CoA isomerase: fadB.
* (3S)-3-Hydroxyadipyl-CoA <=> 3-Oxoadipyl-CoA. (3S)-3-Hydroxyadipyl-CoA + NAD+ <=> 3-Oxoadipyl-CoA + NADH + H+ (R06941, EC 1.1.1.35). Catalysed by 3-hydroxyacyl-CoA dehydrogenase / enoyl-CoA hydratase / 3-hydroxybutyryl-CoA epimerase: fadJ; 3-hydroxyacyl-CoA dehydrogenase / enoyl-CoA hydratase / 3-hydroxybutyryl-CoA epimerase / enoyl-CoA isomerase: fadB.
* 3-Oxoadipyl-CoA <=> Succinyl-CoA. Succinyl-CoA + Acetyl-CoA <=> CoA + 3-Oxoadipyl-CoA (R00829, EC 2.3.1.16). Catalysed by acetyl-CoA acyltransferase: fadI, fadA.
* Deamino-NAD+ <=> NAD+. ATP + Deamino-NAD+ + Ammonia <=> AMP + Diphosphate + NAD+ (R00189, EC 6.3.1.5). Catalysed by NAD+ synthase: nadE (LI67_010100).
* L-Leucine <=> 4-Methyl-2-oxopentanoate. L-Leucine + 2-Oxoglutarate <=> 4-Methyl-2-oxopentanoate + L-Glutamate (R01090, EC 2.6.1.42). Catalysed by branched-chain amino acid aminotransferase: LI67_023615.
* D-Mannose 1-phosphate <=> GDP-mannose. GTP + D-Mannose 1-phosphate <=> Diphosphate + GDP-mannose (R00885, EC 2.7.7.13). Catalysed by mannose-1-phosphate guanylyltransferase: cpsB (LI67_011270), cpsB (LI67_011355).
* L-Galactose <=> L-Galactono-1,4-lactone. L-Galactose + NAD+ <=> L-Galactono-1,4-lactone + NADH + H+ (R07675, EC 1.1.1.122). Catalysed by D-threo-aldose 1-dehydrogenase: LI67_001195.
* Pyruvate <=> L-Alanine. L-Alanine + 2-Oxoglutarate <=> Pyruvate + L-Glutamate (R00258, EC 2.6.1.2). Catalysed by alanine-synthesizing transaminase: LI67_016610.
* N-Acetyl-L-citrulline <=> L-Citrulline. N-Acetyl-L-citrulline + H2O <=> Acetate + L-Citrulline (R09107, EC 3.5.1.16). Catalysed by acetylornithine deacetylase: LI67_023730.
* Indoleglycerol phosphate <=> Indole. Indoleglycerol phosphate <=> Indole + D-Glyceraldehyde 3-phosphate (R02340, EC 4.2.1.20). Catalysed by tryptophan synthase alpha chain: LI67_013305; tryptophan synthase beta chain: LI67_013310.
* 2-Dehydro-3-deoxy-D-arabino-heptonate 7-phosphate <=> 3-Dehydroquinate. 2-Dehydro-3-deoxy-D-arabino-heptonate 7-phosphate <=> 3-Dehydroquinate + Orthophosphate (R03083, EC 4.2.3.4). Catalysed by 3-dehydroquinate synthase: aroB (LI67_022470).
* Shikimate <=> Shikimate 3-phosphate. ATP + Shikimate <=> ADP + Shikimate 3-phosphate (R02412, EC 2.7.1.71). Catalysed by shikimate kinase: aroK (LI67_022475).
* Acetate <=> Acetyl-CoA. ATP + Acetate + CoA <=> AMP + Diphosphate + Acetyl-CoA (R00235, EC 6.2.1.1). Catalysed by acetyl-CoA synthetase: LI67_002590.
* CO2 <=> Formate. CO2 + Hydrogen <=> Formate (R12754, EC 1.17.98.5). Catalysed by formate dehydrogenase (hydrogenase) / hydrogen-dependent carbon dioxide reductase: LI67_002610, LI67_002615, LI67_010350.
* 5,10-Methylenetetrahydrofolate <=> 5-Methyltetrahydrofolate. 5-Methyltetrahydrofolate + NAD+ <=> 5,10-Methylenetetrahydrofolate + NADH + H+ (R07168, EC 1.5.1.54). Catalysed by methylenetetrahydrofolate reductase (NADH): metF (LI67_023790).
* 2-trans,6-trans-Farnesal <=> Farnesoic acid. 2-trans,6-trans-Farnesal + NAD+ + H2O <=> Farnesoic acid + NADH + H+ (R08146, EC 1.2.1.3). Catalysed by aldehyde dehydrogenase (NAD+): LI67_003815.
* Carbamoyl phosphate <=> N-Carbamoyl-L-aspartate. Carbamoyl phosphate + L-Aspartate <=> Orthophosphate + N-Carbamoyl-L-aspartate (R01397, EC 2.1.3.2). Catalysed by aspartate carbamoyltransferase catalytic subunit: LI67_003530; aspartate carbamoyltransferase regulatory subunit: LI67_003525.
* Orotate + 5-Phospho-alpha-D-ribose 1-diphosphate <=> Orotidine 5'-phosphate. Orotidine 5'-phosphate + Diphosphate <=> Orotate + 5-Phospho-alpha-D-ribose 1-diphosphate (R01870, EC 2.4.2.10). Catalysed by orotate phosphoribosyltransferase: pyrE (LI67_001425).
* 5-Hydroxyisourate <=> 5-Hydroxy-2-oxo-4-ureido-2,5-dihydro-1H-imidazole-5-carboxylate. 5-Hydroxyisourate + H2O <=> 5-Hydroxy-2-oxo-4-ureido-2,5-dihydro-1H-imidazole-5-carboxylate (R06601, EC 3.5.2.17). Catalysed by 5-hydroxyisourate hydrolase: LI67_001215.
* UDP-L-Ara4FN <=> Undecaprenyl phosphate alpha-L-Ara4FN. UDP-L-Ara4FN + di-trans,poly-cis-Undecaprenyl phosphate <=> Undecaprenyl phosphate alpha-L-Ara4FN + UDP (R07661, EC 2.4.2.53). Catalysed by undecaprenyl-phosphate 4-deoxy-4-formamido-L-arabinose transferase: LI67_022830.
* Undecaprenyl phosphate alpha-L-Ara4FN <=> Undecaprenyl phosphate alpha-L-Ara4N. Undecaprenyl phosphate alpha-L-Ara4FN + H2O <=> Undecaprenyl phosphate alpha-L-Ara4N + Formate (R07662, EC 3.5.1.-). Catalysed by undecaprenyl phosphate-alpha-L-ara4FN deformylase: LI67_022820.
